One subsystem of Model Exported from COBRA Toolbox (emilpaulitz/PCM), a genome-scale metabolic model of Arabidopsis thaliana: 7 reactions and 6 genes.

- 2 H+, proton + Chorismate ⇌ Isochorismate in the chloroplast. chorismate hydroxymutase (EC 5.4.4.2), encoded by ICS2 [At1g18870] or EDS16 [At1g74710]. Rhea 18985, 18986; KEGG R01717; MetaNetX MNXR100784.
- alpha-Ketoglutarate, 2-Oxoglutarate + 2 H+, proton + Isochorismate → CO2, carbon dioxide + 2-Succinyl-5-enolpyruvyl-6-hydroxy-3-cyclohexene-1-carboxylate in the chloroplast. 2-succinyl-5-enolpyruvyl-6-hydroxy-3-cyclohexene-1-carboxylate synthase (EC 2.2.1.9), encoded by At1g68890/At1g68900. Rhea 25593, 25594; KEGG R08165; MetaNetX MNXR146404. Imported from aragem model, gpr from Uniprot
- 2-Succinyl-5-enolpyruvyl-6-hydroxy-3-cyclohexene-1-carboxylate → Pyruvate + H+, proton + (1R,6R)-6-Hydroxy-2-succinylcyclohexa-2,4-diene-1-carboxylate in the chloroplast. 2-succinyl-6-hydroxy-2,4-cyclohexadiene-1-carboxylate synthase (EC 4.2.99.20), encoded by At1g68890/At1g68900. Rhea 25597, 25598; KEGG R08166; MetaNetX MNXR150168. Imported from aragem model, gpr from Uniprot
- Adenosine 5-triphosphate + Coenzyme A + 3 H+, proton + 2-Succinylbenzoate → Diphosphate, Pyrophosphate + Adenosine 5-monophosphate + 2-Succinylbenzoyl-CoA in the chloroplast. O-succinylbenzoate:CoA ligase (AMP-forming) (EC 6.2.1.26), encoded by AAE14 [At1g30520]. Rhea 17009, 17010; KEGG R04030; MetaNetX MNXR146487. Imported from aragem model, gpr from Uniprot
- 2-Succinylbenzoyl-CoA → H2O, water + 1,4-Dihydroxy-2-naphthoyl-CoA in the chloroplast. 4-(2-carboxyphenyl)-4-oxobutanoyl-CoA dehydratase (cyclizing) (EC 4.1.3.36), encoded by GRMZM2G060156_T01.CDS or GRMZM2G060156_T02.CDS. Rhea 26562, 26563; KEGG R07263; MetaNetX MNXR110946. Evidence and GPR from Uniprot or BRENDA
- H2O, water + 1,4-Dihydroxy-2-naphthoyl-CoA ⇌ Coenzyme A + 4 H+, proton + 1,4-Dihydroxy-2-naphthoate in the chloroplast. 1,4-dihydroxy-2-naphthoyl-CoA hydrolase (EC 3.1.2.28), encoded by unknown gene. Rhea 26309, 26310; KEGG R07262; MetaNetX MNXR159798.
- (1R,6R)-6-Hydroxy-2-succinylcyclohexa-2,4-diene-1-carboxylate → H2O, water + 2-Succinylbenzoate in the chloroplast. (1R,6R)-6-hydroxy-2-succinylcyclohexa-2,4-diene-1-carboxylate hydrolyase (2-succinylbenzoate-forming) (EC 4.2.1.113), encoded by At1g68890/At1g68900. Rhea 10196, 10197; KEGG R04031; MetaNetX MNXR148517. Imported from aragem model, gpr from Uniprot

Subsystem: MetaCyc:2-carboxy-1,4-naphthoquinol biosynthesis